D-galactose degradation I (Leloir pathway) in Enterococcus faecalis
Subsystem of KB1 (AGStecher/OMM12-Resource), a genome-scale metabolic model of Enterococcus faecalis. It holds 14 reactions and 5 genes.

1. UDPglucose 4-epimerase (rxn00214_c0), EC 5.1.3.2
   UDP-glucose <-> UDP-galactose  (cytosol)
   Genes: QQR11139_1

2. UDPglucose:alpha-D-galactose-1-phosphate uridylyltransferase (rxn00701_c0), EC 2.7.7.12
   UDP-glucose + D-Galactose 1-phosphate <-> Glucose-1-phosphate + UDP-galactose  (cytosol)
   Genes: QQR13501_1

3. alpha-D-Glucose 1-phosphate 1,6-phosphomutase (rxn00704_c0), EC 5.4.2.2, 2.7.5.1
   Glucose-1-phosphate <-> D-glucose-6-phosphate  (cytosol)
   Genes: QQR12688_1

4. alpha-D-glucose 1,6-phosphomutase (rxn12204_c0), EC 5.4.2.2, 2.7.5.1
   Glucose-1-phosphate <-> beta-D-Glucose 6-phosphate  (cytosol)
   Genes: QQR12688_1

5. UDP-N-acetyl-D-glucosamine 4-epimerase (rxn00295_c0), EC 5.1.3.2
   UDP-N-acetylglucosamine <-> UDP-N-acetyl-D-galactosamine  (cytosol)
   Genes: QQR11139_1

6. D-Ribose 1,5-phosphomutase (rxn00778_c0), EC 5.4.2.7, 2.7.5.6
   Ribose 1-phosphate <-> ribose-5-phosphate  (cytosol)
   Genes: QQR11020_1 or QQR12688_1

7. D-glucose 1-epimerase (rxn01171_c0), EC 5.1.3.3
   D-Glucose <-> beta-D-Glucose  (cytosol)

8. dTDPglucose 4-epimerase (rxn02138_c0), EC 5.1.3.2
   dTDPglucose <-> dTDP-galactose  (cytosol)
   Genes: QQR11139_1

9. alpha-D-Hexose 1-phosphate 1,6-phosphomutase (rxn02379_c0), EC 5.4.2.2, 2.7.5.1
   alpha-D-Hexose 1-phosphate <-> alpha-D-Hexose 6-phosphate  (cytosol)
   Genes: QQR12688_1

10. aldose-1-epimerase (rxn08582_c0), EC 5.1.3.3
   beta D-Galactose <-> Galactose  (cytosol)

11. ATP:D-galactose 1-phosphotransferase (rxn00808_c0), EC 2.7.1.6
   ATP + Galactose -> H+ + ADP + D-Galactose 1-phosphate  (cytosol)
   Genes: QQR11813_1

12. D-Ribose 1,5-phosphomutase (rxn15115_c0), EC 5.4.2.7, 2.7.5.6
   Ribose 1-phosphate <-> alpha-D-Ribose 5-phosphate  (cytosol)
   Genes: QQR11020_1 or QQR12688_1

13. ATP:D-galactose 1-phosphotransferase (rxn15120_c0), EC 2.7.1.6
   ATP + beta D-Galactose -> H+ + ADP + D-Galactose 1-phosphate  (cytosol)
   Genes: QQR11813_1

14. ATP:D-galactose 1-phosphotransferase (rxn15121_c0), EC 2.7.1.6
   ATP + alpha-D-Galactose -> H+ + ADP + D-Galactose 1-phosphate  (cytosol)
   Genes: QQR11813_1

Genes: QQR11139_1, QQR13501_1, QQR12688_1, QQR11020_1, QQR11813_1